One subsystem of AGORA2 Campylobacter coli 1909, a genome-scale metabolic model of Campylobacter coli 1909, version 2.01: 8 reactions and 10 genes.

1. Ferrochelatase, Cytosol
   Fe2+ + Protoporphyrin -> 2 proton + Protoheme  (cytosol)
   Genes: CCO55_RS01100

2. glutamate-1-semialdehyde aminotransferase, EC 5.4.3.8
   L-Glutamate 1-semialdehyde <-> 5-Amino-4-oxopentanoate  (cytosol)
   Genes: CCO55_RS03695

3. Porphobilinogen Synthase, EC 4.2.1.24
   2 5-Amino-4-oxopentanoate -> 2 Water + proton + Porphobilinogen  (cytosol)
   Genes: CCO55_RS00340

4. Hydroxymethylbilane Synthase, EC 2.5.1.61, 4.3.1.8
   Water + 4 Porphobilinogen -> Hydroxymethylbilane + 4 Ammonium  (cytosol)
   Genes: CCO55_RS01300

5. Uroporphyrinogen-Iii Synthase, EC 4.2.1.75
   Hydroxymethylbilane -> Water + Uroporphyrinogen III  (cytosol)
   Genes: CCO55_RS06775 or (CCO55_RS02095 or WP_002782048.1 or WP_002779146.1)

6. Uroporphyrinogen Decarboxylase (Uroporphyrinogen Iii), EC 4.1.1.37
   4 proton + Uroporphyrinogen III -> 4 Carbon dioxide + Coproporphyrinogen III  (cytosol)
   Genes: CCO55_RS07695

7. Coproporphyrinogen Oxidase (O2 Required), EC 1.3.3.3
   Coproporphyrinogen III + 2 proton + O2 -> 2 Carbon dioxide + 2 Water + Protoporphyrinogen IX  (cytosol)
   Genes: CCO55_RS03225

8. uroporphyrinogen decarboxylase (uroporphyrinogen I), EC 4.1.1.37
   UroporphyrinogenI + 4 proton -> 4 Carbon dioxide + Coproporphyrinogen I  (cytosol)
   Genes: CCO55_RS07695

Genes: CCO55_RS03225, CCO55_RS01100, CCO55_RS03695, CCO55_RS01300, CCO55_RS00340, CCO55_RS06775, CCO55_RS02095, WP_002782048.1, WP_002779146.1, CCO55_RS07695

Subsystem: Heme synthesis